Mycobacterium tuberculosis H37Rv (matthiaskoenig/cy3sbml): Phenolic glycolipid biosynthesis
Organism: Mycobacterium tuberculosis H37Rv
3 reactions.
The model file names no subsystems; reactions are grouped by the subsystem or pathway that their identifiers have in BiGG, VMH, KEGG or MetaCyc, so a group may be only a fragment of its pathway.

1. RPPDIMAS
   dTDP-L-rhamnose + phenol phthiocerol dimycocerosate (Mtb) -> dTDP + H+ + rhamnose phenol phthiocerol dimycocerosate (Mtb)  (cytosol)

2. RRPPDIMAS
   dTDP-L-rhamnose + rhamnose phenol phthiocerol dimycocerosate (Mtb) -> dTDP + H+ + rhamnose rhamnose phenol phthiocerol dimycocerosate (Mtb)  (cytosol)

3. FRRPPDIMAS
   GDP-L-fucose + rhamnose rhamnose phenol phthiocerol dimycocerosate (Mtb) -> fucose rhamnose rhamnose phenol phthiocerol dimycocerosate (Mtb) + H+ + GDP  (cytosol)